AGORA2 Streptococcus mutans NN2025: Ascorbate and aldarate metabolism
Organism: Streptococcus mutans NN2025
3 reactions and 4 genes.

1. L-ascorbate 6-phosphate lactonase, EC 3.1.1.-
   L-ascorbate-6-phosphate + Water => 3-keto-L-gulonate-6-phosphate + proton  (cytosol)
   Genes: SMUNN2025_RS08590
   MetaNetX MNXR68413

2. galactarate dehydratase, EC 4.2.1.42
   D-Galactarate => 5-Dehydro-4-deoxy-D-glucarate + Water  (cytosol)
   Genes: WP_002273831.1 or SMUNN2025_RS03445
   MetaNetX MNXR2498

3. L-Gulono-1,4-lactone lactonohydrolase
   L-gulono-1,4-lactone + Water <=> L-gulonate + proton  (cytosol)
   Genes: WP_012997490.1

Genes: SMUNN2025_RS08590, WP_002273831.1, SMUNN2025_RS03445, WP_012997490.1